Path2Models BMID000000141480: Streptomycin biosynthesis
Organism: Bordetella pertussis (strain CS)
5 reactions and 6 genes.
The model assigns no subsystems; reactions are grouped by the KEGG pathway of their KEGG reaction, so a group may be only a fragment of its pathway. Arrows are two-way because the pipeline did not curate directions.

1. 1D-myo-Inositol 3-phosphate phosphohydrolase (MNXR3546_i), EC 3.1.3.25
   H2O + 1D-myo-inositol 3-phosphate(2-) ⇌ myo-inositol + phosphate  (intracellular)
   Genes: BPTD_1874 or BPTD_2766

2. dTDP-6-deoxy-L-talose:NADP+ 4-oxidoreductase (MNXR19172_i), EC 1.1.1.133, 1.1.1.134
   H(+) + dTDP-4-dehydro-6-deoxy-L-mannose(2-) + NADPH ⇌ NADP(+) + dTDP-6-deoxy-beta-L-mannose  (intracellular)
   Genes: BPTD_0106

3. dTDP-4-dehydro-6-deoxy-D-glucose 3,5-epimerase (MNXR20325_i), EC 5.1.3.13
   dTDP-4-dehydro-6-deoxy-L-mannose(2-) ⇌ dTDP-4-dehydro-6-deoxy-alpha-D-glucose  (intracellular)
   Genes: BPTD_0105

4. dTDPglucose 4,6-hydro-lyase (MNXR5009_i), EC 4.2.1.46
   H2O + dTDP-4-dehydro-6-deoxy-alpha-D-glucose ⇌ dTDP-alpha-D-glucose  (intracellular)
   Genes: BPTD_0107

5. alpha-D-Glucose 1-phosphate 1,6-phosphomutase (MNXR53829_i), EC 5.4.2.2, 5.4.2.5
   beta-D-glucose 6-phosphate(2-) ⇌ alpha-D-glucose 1-phosphate(2-)  (intracellular)
   Genes: BPTD_3103